Path2Models BMID000000141619: Phenylalanine, tyrosine and tryptophan biosynthesis
Organism: Amycolicicoccus subflavus (strain DSM 45089 / DQS3-9A1)
29 reactions and 43 genes.
The model assigns no subsystems; reactions are grouped by the KEGG pathway of their KEGG reaction, so a group may be only a fragment of its pathway. Arrows are two-way because the pipeline did not curate directions.

1. L-serine hydro-lyase [adding 1-C-(indol-3-yl)glycerol 3-phosphate; L-tryptophan and glyceraldehyde-3-phosphate-forming], EC 4.2.1.20
   H2O + D-glyceraldehyde 3-phosphate + L-tryptophan zwitterion ⇌ L-serine + (1S,2R)-1-C-(indol-3-yl)glycerol 3-phosphate(2-)  (intracellular)
   Genes: AS9A_1456 or AS9A_1457 or MetaCyc_GH9R_1481_MONOMER

2. (1S,2R)-1-C-(indol-3-yl)glycerol 3-phosphate D-glyceraldehyde-3-phosphate-lyase, EC 4.1.2.8, 4.2.1.20
   indole + D-glyceraldehyde 3-phosphate ⇌ (1S,2R)-1-C-(indol-3-yl)glycerol 3-phosphate(2-)  (intracellular)
   Genes: AS9A_1457 or MetaCyc_GH9R_1481_MONOMER or MetaCyc_GH9R_1482_MONOMER

3. 1-(2-Carboxyphenylamino)-1-deoxy-D-ribulose-5-phosphate carboxy-lyase(cyclizing), EC 4.1.1.48
   H(+) + 1-(2-carboxylatophenylamino)-1-deoxy-D-ribulose 5-phosphate(3-) ⇌ CO(2) + H2O + (1S,2R)-1-C-(indol-3-yl)glycerol 3-phosphate(2-)  (intracellular)
   Genes: AS9A_1455 or MetaCyc_GH9R_1480_MONOMER

4. prephenate hydro-lyase (decarboxylating; phenylpyruvate-forming), EC 1.3.1.12, 4.2.1.51, 4.2.1.91
   H(+) + prephenate ⇌ CO(2) + H2O + keto-phenylpyruvate  (intracellular)
   Genes: AS9A_0084 or MetaCyc_GH9R_87_MONOMER

5. L-arogenate hydro-lyase (decarboxylating; L-phenylalanine-forming), EC 4.2.1.51, 4.2.1.91
   H(+) + L-arogenate(1-) ⇌ CO(2) + H2O + L-phenylalanine  (intracellular)
   Genes: AS9A_0084

6. Prephenate:NAD+ oxidoreductase(decarboxylating), EC 1.3.1.12, 1.3.1.43, 1.3.1.52
   prephenate + NAD(+) ⇌ NADH(2-) + CO(2) + 3-(4-hydroxyphenyl)pyruvate  (intracellular)
   Genes: AS9A_0194 or MetaCyc_GH9R_198_MONOMER

7. L-tyrosine:2-oxoglutarate aminotransferase, EC 2.6.1.1, 2.6.1.5, 2.6.1.57, 2.6.1.9
   2-oxoglutarate + L-tyrosine zwitterion ⇌ 3-(4-hydroxyphenyl)pyruvate + L-glutamate  (intracellular)
   Genes: AS9A_0178 or AS9A_1241 or AS9A_1439

8. Prephenate:NADP+ oxidoreductase(decarboxylating), EC 1.3.1.13, 1.3.1.43
   CO(2) + 3-(4-hydroxyphenyl)pyruvate + NADPH ⇌ NADP(+) + prephenate  (intracellular)
   Genes: AS9A_0194 or MetaCyc_GH9R_198_MONOMER

9. Shikimate:NADP+ 3-oxidoreductase, EC 1.1.1.25, 1.1.1.282
   H(+) + NADPH + 3-Dehydroshikimate ⇌ NADP(+) + shikimate  (intracellular)
   Genes: AS9A_1844 or AS9A_2047 or MetaCyc_GH9R_2080_MONOMER or MetaCyc_GH9R_1876_MONOMER

10. ATP:shikimate 3-phosphotransferase, EC 2.7.1.71
   H(+) + 3-phosphoshikimate + ADP ⇌ ATP + shikimate  (intracellular)
   Genes: AS9A_1847 or MetaCyc_GH9R_1879_MONOMER

11. Shikimate:pyrroloquinoline-quinone 3-oxidoreductase, EC 1.1.5.8, 1.1.99.25
   3-Dehydroshikimate + pyrroloquinoline quinol(3-) ⇌ pyrroloquinoline quinone + shikimate  (intracellular)
   Genes: AS9A_1844 or AS9A_2047

12. shikimate:NAD+ 3-oxidoreductase, EC 1.1.1.-, 1.1.1.25, 1.1.1.282
   H(+) + NADH(2-) + 3-Dehydroshikimate ⇌ shikimate + NAD(+)  (intracellular)
   Genes: AS9A_1844 or AS9A_2047

13. L-phenylalanine:NAD+ oxidoreductase (deaminating), EC 1.4.1.20, 1.4.1.9
   H2O + NAD(+) + L-phenylalanine ⇌ H(+) + NADH(2-) + NH4(+) + keto-phenylpyruvate  (intracellular)
   Genes: AS9A_0178 or AS9A_1241 or AS9A_1439

14. chorismate pyruvate-lyase (amino-accepting; anthranilate-forming), EC 4.1.3.27
   H(+) + anthranilate + H2O + pyruvate ⇌ NH4(+) + chorismate(2-)  (intracellular)
   Genes: AS9A_0970 or AS9A_1453

15. 5-O-(1-Carboxyvinyl)-3-phosphoshikimate phosphate-lyase (chorismate-forming), EC 4.2.3.5
   chorismate(2-) + phosphate ⇌ 5-O-(1-carboxylatovinyl)-3-phosphonatoshikimate  (intracellular)
   Genes: AS9A_1846 or MetaCyc_GH9R_1878_MONOMER

16. Phosphoenolpyruvate:3-phosphoshikimate 5-O-(1-carboxyvinyl)-transferase, EC 2.5.1.19
   3-phosphoshikimate + phosphoenolpyruvate ⇌ 5-O-(1-carboxylatovinyl)-3-phosphonatoshikimate + phosphate  (intracellular)
   Genes: AS9A_3780 or MetaCyc_GH9R_3820_MONOMER

17. Chorismate pyruvate-lyase (amino-accepting), EC 4.1.3.27
   H(+) + anthranilate + pyruvate + L-glutamate ⇌ chorismate(2-) + L-glutamine zwitterion  (intracellular)
   Genes: AS9A_0970 or AS9A_1453 or MetaCyc_GH9R_1478_MONOMER

18. Chorismate pyruvatemutase, EC 5.4.99.5
   chorismate(2-) ⇌ prephenate  (intracellular)
   Genes: AS9A_3586 or MetaCyc_GH9R_3622_MONOMER

19. L-Phenylalanine:oxygen oxidoreductase (deaminating), EC 1.4.3.2
   H2O + dioxygen + L-phenylalanine ⇌ NH4(+) + keto-phenylpyruvate + hydrogen peroxide  (intracellular)
   Genes: AS9A_0178 or AS9A_1241 or AS9A_1439

20. L-Tyrosine:oxygen oxidoreductase (deaminating), EC 1.4.3.2
   H(+) + H2O + dioxygen + L-tyrosine zwitterion ⇌ H(+) + NH4(+) + 3-(4-hydroxyphenyl)pyruvate + hydrogen peroxide  (intracellular)
   Genes: AS9A_0178 or AS9A_1241 or AS9A_1439

21. L-tyrosine:pyruvate aminotransferase, EC 2.6.1.58
   pyruvate + L-tyrosine zwitterion ⇌ 3-(4-hydroxyphenyl)pyruvate + L-alanine zwitterion  (intracellular)
   Genes: AS9A_0178 or AS9A_1241 or AS9A_1439

22. L-phenylalanine:pyruvate aminotransferase, EC 2.6.1.58
   pyruvate + L-phenylalanine ⇌ keto-phenylpyruvate + L-alanine zwitterion  (intracellular)
   Genes: AS9A_0178 or AS9A_1241 or AS9A_1439

23. L-Phenylalanine:2-oxoglutarate aminotransferase, EC 2.6.1.1, 2.6.1.24, 2.6.1.42, 2.6.1.5, 2.6.1.57, 2.6.1.58, 2.6.1.60, 2.6.1.7, 2.6.1.9
   2-oxoglutarate + L-phenylalanine ⇌ keto-phenylpyruvate + L-glutamate  (intracellular)
   Genes: AS9A_0178 or AS9A_1241 or AS9A_1439 or MetaCyc_GH9R_223_MONOMER or MetaCyc_GH9R_4132_MONOMER

24. L-serine hydro-lyase (adding indole; L-tryptophan-forming), EC 4.2.1.122, 4.2.1.20
   H2O + L-tryptophan zwitterion ⇌ indole + L-serine  (intracellular)
   Genes: AS9A_1456 or AS9A_1457 or MetaCyc_GH9R_1481_MONOMER

25. Phosphoenolpyruvate:D-erythrose-4-phosphate C-(1-carboxyvinyl)transferase (phosphate hydrolysing, 2-carboxy-2-oxoethyl-forming), EC 2.5.1.54, 4.1.2.15
   H2O + D-erythrose 4-phosphate(2-) + phosphoenolpyruvate ⇌ 7-phospho-2-dehydro-3-deoxy-D-arabino-heptonate + phosphate  (intracellular)
   Genes: AS9A_1300 or AS9A_3416 or MetaCyc_GH9R_1325_MONOMER or MetaCyc_GH9R_3451_MONOMER

26. 2-Dehydro-3-deoxy-D-arabino-heptonate 7-phosphate phosphate-lyase (cyclyzing), EC 4.2.3.4, 4.6.1.3
   (-)-3-dehydroquinate + phosphate ⇌ 7-phospho-2-dehydro-3-deoxy-D-arabino-heptonate  (intracellular)
   Genes: AS9A_1848 or MetaCyc_GH9R_1880_MONOMER

27. N-(5-Phospho-D-ribosyl)anthranilate:pyrophosphate phosphoribosyl-transferase, EC 2.4.2.18
   anthranilate + 5-phosphoribosyl diphosphate ⇌ diphosphate(3-) + N-(5-phosphonato-beta-D-ribosyl)anthranilate  (intracellular)
   Genes: AS9A_1283 or MetaCyc_GH9R_32_MONOMER or MetaCyc_GH9R_987_MONOMER or MetaCyc_GH9R_1308_MONOMER

28. N-(5-Phospho-beta-D-ribosyl)anthranilate ketol-isomerase, EC 5.3.1.24
   N-(5-phosphonato-beta-D-ribosyl)anthranilate ⇌ 1-(2-carboxylatophenylamino)-1-deoxy-D-ribulose 5-phosphate(3-)  (intracellular)
   Genes: AS9A_1444 or MetaCyc_GH9R_1480_MONOMER

29. 3-Dehydroquinate hydro-lyase, EC 4.2.1.10
   H2O + 3-Dehydroshikimate ⇌ (-)-3-dehydroquinate  (intracellular)
   Genes: AS9A_1091 or MetaCyc_GH9R_1113_MONOMER